1358410.3 (emmamglass/PATHGENN): Drug metabolism - cytochrome P450
Organism: Campylobacter coli 15-537360
3 reactions and 1 gene.
The model file names no subsystems; reactions are grouped by the subsystem or pathway that their identifiers have in BiGG, VMH, KEGG or MetaCyc, so a group may be only a fragment of its pathway.
Identifiers like plf:PANA5342_3314 are KEGG genes, often of other species, which seem to stand in for this genome's matching genes.

- 2-Phenyl-1,3-propanediol monocarbamate + NAD <-> 3-Carbamoyl-2-phenylpropionaldehyde + NADH + H+ in the cytosol. 2-phenyl-1,3-propanediol monocarbamate:NAD+ oxidoreductase (EC 1.1.1.1), encoded by plf:PANA5342_3314.
- 4-Hydroxy-5-phenyltetrahydro-1,3-oxazin-2-one + NAD -> 5-Phenyl-1,3-oxazinane-2,4-dione + NADH + H+ in the cytosol. 4-hydroxy-5-phenyltetrahydro-1,3-oxazin-2-one:NAD+ oxidoreductase (EC 1.1.1.1), encoded by plf:PANA5342_3314.
- Aldophosphamide + NADH + H+ <-> Alcophosphamide + NAD in the cytosol. alcophosphamide:NAD+ oxidoreductase (EC 1.1.1.1), encoded by plf:PANA5342_3314.